One subsystem of Escherichia_coli_str_K_12_substr_MG1655.mat&Lactobacillus_plantarum_JDM1.mat (Aruldoss-Immanuel/Community_model), a genome-scale metabolic model of Escherichia coli: 48 reactions and 34 genes.

- chorismate + L-glutamine → 4-amino-4-deoxychorismate + L-glutamate(1-) in the unknownCompartment1. 4-amino-4-deoxychorismate synthase, encoded by 511145.12.peg.1313_org1 or 511145.12.peg.1889_org1 or 511145.12.peg.3454_org1.
- 4-amino-4-deoxychorismate → 4-Aminobenzoate + H+ + pyruvate in the unknownCompartment1. 4-aminobenzoate synthase, encoded by 511145.12.peg.1139_org1.
- 2-Amino-4-hydroxy-6-hydroxymethyl-7,8-dihydropteridine + 4-Aminobenzoate → Dihydropteroate + H2O in the unknownCompartment1. dihydropteroate synthase, encoded by 511145.12.peg.3270_org1.
- ATP + Dihydropteroate + L-glutamate(1-) → ADP + 7,8-Dihydrofolate + H+ + phosphate in the unknownCompartment1. dihydrofolate synthase, encoded by 511145.12.peg.2410_org1.
- 7,8-Dihydrofolate + NADP+ ⇌ Folate + NADPH in the unknownCompartment1. dihydrofolate reductase, encoded by 511145.12.peg.1677_org1 or 511145.12.peg.49_org1.
- 7,8-Dihydrofolate + H+ + NADPH ⇌ NADP+ + 5,6,7,8-Tetrahydrofolate in the unknownCompartment1. Dihydrofolate Reductase, encoded by 511145.12.peg.1677_org1 or 511145.12.peg.49_org1.
- ATP + 4 L-glutamate(1-) + 5,6,7,8-Tetrahydrofolate → pentaglutamyl folate (THF) + ADP + 3 H2O + H+ + phosphate in the unknownCompartment1. Folylpolyglutamate Synthetase, encoded by 511145.12.peg.3339_org1.
- ATP + L-glutamate(1-) + 5,6,7,8-Tetrahydrofolate → ADP + H+ + phosphate + Tetrahydrofolyl-[Glu](2) in the unknownCompartment1. TetrahydrofolateL-glutamate gamma-ligase (ADP-forming), encoded by 511145.12.peg.2410_org1.
- 4-Aminobenzoate + 6-hydroxymethyl-dihydropterin pyrophosphate → Dihydropteroate + Diphosphate in the unknownCompartment1. dihydropteroate synthase, encoded by 511145.12.peg.4235_org1.
- 2-Amino-4-hydroxy-6-hydroxymethyl-7,8-dihydropteridine diphosphate + 4-Aminobenzoate → Dihydropteroate + Diphosphate in the unknownCompartment1. dihydropteroate synthase, encoded by 511145.12.peg.3270_org1.
- 10-Formyltetrahydrofolate + ATP + 4 L-glutamate(1-) → 10-formyltetrahydrofolate-[Glu](5) + ADP + 3 H2O + H+ + phosphate in the unknownCompartment1. Folylpolyglutamate Synthetase (10Fthf), encoded by 511145.12.peg.2410_org1.
- 7,8-dihydroneopterin 3-triphosphate(4-) + 3 H2O → Dihydroneopterin + 2 H+ + 3 phosphate in the unknownCompartment1. alkaline phosphatase (Dihydroneopterin), encoded by 511145.12.peg.395_org1.
- Dihydroneopterin → 2-Amino-4-hydroxy-6-hydroxymethyl-7,8-dihydropteridine + glycolaldehyde in the unknownCompartment1. dihydroneopterin aldolase, encoded by 511145.12.peg.3151_org1.
- 2-Amino-4-hydroxy-6-hydroxymethyl-7,8-dihydropteridine + ATP → 2-Amino-4-hydroxy-6-hydroxymethyl-7,8-dihydropteridine diphosphate + AMP + H+ in the unknownCompartment1. 2-amino-4-hydroxy-6-hydroxymethyldihydropteridine diphosphokinase, encoded by 511145.12.peg.147_org1.
- Dihydroneopterin → 6-hydroxymethyl dihydropterin + glycolaldehyde in the unknownCompartment1. dihydroneopterin aldolase, encoded by 511145.12.peg.4110_org1.
- 6-hydroxymethyl dihydropterin + ATP → 6-hydroxymethyl-dihydropterin pyrophosphate + AMP + H+ in the unknownCompartment1. 6-hydroxymethyl-dihydropterin pyrophosphokinase, encoded by 511145.12.peg.245_org1.
- 7,8-dihydroneopterin 3-triphosphate(4-) + H2O → Dihydroneopterin monophosphate + H+ + Diphosphate in the unknownCompartment1. Dihydroneopterin triphosphate pyrophosphatase, encoded by 511145.12.peg.1944_org1.
- 5-formyltetrahydrofolate(2-) + ATP → ADP + 5,10-Methenyltetrahydrofolate + phosphate in the unknownCompartment1. 5-Formethyltetrahydrofolate Cyclo-Ligase, encoded by 511145.12.peg.3006_org1.
- H2O + 5,10-Methenyltetrahydrofolate ⇌ 10-Formyltetrahydrofolate + H+ in the unknownCompartment1. Methenyltetrahydrofolate Cyclohydrolase, encoded by 511145.12.peg.550_org1.
- 10-Formyltetrahydrofolate + H2O → Formate + H+ + 5,6,7,8-Tetrahydrofolate in the unknownCompartment1. formyltetrahydrofolate deformylase, encoded by 511145.12.peg.1280_org1.
- 5,10-Methylenetetrahydrofolate + NADP+ ⇌ 5,10-Methenyltetrahydrofolate + NADPH in the unknownCompartment1. Methylenetetrahydrofolate Dehydrogenase (NADP), encoded by 511145.12.peg.550_org1.
- 5-Methyltetrahydrofolate + NADP+ ⇌ 2 H+ + 5,10-Methylenetetrahydrofolate + NADPH in the unknownCompartment1. methylenetetrahydrofolate reductase NADPH2, encoded by 511145.12.peg.4062_org1.
- 5-Methyltetrahydrofolate + NAD+ ⇌ 2 H+ + 5,10-Methylenetetrahydrofolate + NADH in the unknownCompartment1. 5-Methyltetrahydrofolate:NAD+ Oxidoreductase / Ec:1.5.1.20, encoded by 511145.12.peg.4062_org1.
- GTP + H2O → Formamidopyrimidine nucleoside triphosphate in the unknownCompartment1. GTP 7, 8-8, 9-Dihydrolase, encoded by 511145.12.peg.2237_org1.
- Formamidopyrimidine nucleoside triphosphate + H2O → 2,5-Diaminopyrimidine nucleoside triphosphate + Formate + H+ in the unknownCompartment1. Formamidopyrimidine Nucleoside Triphosphate 7, 8-8, 9-Dihydrolase, encoded by 511145.12.peg.2237_org1.
- 2,5-Diaminopyrimidine nucleoside triphosphate → 2,5-Diamino-6-(5-triphosphoryl-3,4-trihydroxy-2-oxopentyl)- amino-4-oxopyrimidine in the unknownCompartment1. GTP 7, 8-8, 9-Dihydrolase, encoded by 511145.12.peg.2237_org1.
- 7,8-dihydroneopterin 3-triphosphate(4-) + H2O → 2,5-Diamino-6-(5-triphosphoryl-3,4-trihydroxy-2-oxopentyl)- amino-4-oxopyrimidine in the unknownCompartment1. 2-Amino-4-Hydroxy-6- (Erythro-1, 2, 3-Trihydroxypropyl) Dihydropteridine Triphosphate 7, 8-8, 9-Dihydrolase, encoded by 511145.12.peg.2237_org1.
- chorismate + L-glutamine → 4-amino-4-deoxychorismate + L-glutamate(1-) in the unknownCompartment2. 4-amino-4-deoxychorismate synthase, encoded by 644042.15.peg.1422_org2.
- ATP + Dihydropteroate + L-glutamate(1-) → ADP + 7,8-Dihydrofolate + H+ + phosphate in the unknownCompartment2. dihydrofolate synthase, encoded by (644042.15.peg.2741_org2 or 644042.15.peg.1993_org2) and (644042.15.peg.2741_org2 or 644042.15.peg.1993_org2).
- 7,8-Dihydrofolate + NADP+ ⇌ Folate + NADPH in the unknownCompartment2. dihydrofolate reductase, encoded by 644042.15.peg.1614_org2 or 644042.15.peg.2343_org2.
- 7,8-Dihydrofolate + H+ + NADPH ⇌ NADP+ + 5,6,7,8-Tetrahydrofolate in the unknownCompartment2. Dihydrofolate Reductase, encoded by 644042.15.peg.1614_org2 or 644042.15.peg.2343_org2.
- ATP + L-glutamate(1-) + 5,6,7,8-Tetrahydrofolate → ADP + H+ + phosphate + Tetrahydrofolyl-[Glu](2) in the unknownCompartment2. TetrahydrofolateL-glutamate gamma-ligase (ADP-forming), encoded by (644042.15.peg.2741_org2 or 644042.15.peg.1993_org2) and (644042.15.peg.2741_org2 or 644042.15.peg.1993_org2).
- ATP + Formate + 5,6,7,8-Tetrahydrofolate → 10-Formyltetrahydrofolate + ADP + phosphate in the unknownCompartment2. Formate-Tetrahydrofolate Ligase, encoded by 644042.15.peg.1535_org2.
- 10-Formyltetrahydrofolate + ATP + 4 L-glutamate(1-) → 10-formyltetrahydrofolate-[Glu](5) + ADP + 3 H2O + H+ + phosphate in the unknownCompartment2. Folylpolyglutamate Synthetase (10Fthf), encoded by (644042.15.peg.2741_org2 or 644042.15.peg.1993_org2) and (644042.15.peg.2741_org2 or 644042.15.peg.1993_org2).
- H2O + 5,10-Methenyltetrahydrofolate ⇌ 10-Formyltetrahydrofolate + H+ in the unknownCompartment2. Methenyltetrahydrofolate Cyclohydrolase, encoded by (644042.15.peg.1374_org2 and 644042.15.peg.1374_org2) or 644042.15.peg.1535_org2.
- 7,8-dihydroneopterin 3-triphosphate(4-) + 3 H2O → Dihydroneopterin + 2 H+ + 3 phosphate in the unknownCompartment2. alkaline phosphatase (Dihydroneopterin), no gene assigned.
- Dihydroneopterin → 2-Amino-4-hydroxy-6-hydroxymethyl-7,8-dihydropteridine + glycolaldehyde in the unknownCompartment2. dihydroneopterin aldolase, encoded by 644042.15.peg.2744_org2.
- 2-Amino-4-hydroxy-6-hydroxymethyl-7,8-dihydropteridine + 4-Aminobenzoate → Dihydropteroate + H2O in the unknownCompartment2. dihydropteroate synthase, encoded by 644042.15.peg.2739_org2.
- 2-Amino-4-hydroxy-6-hydroxymethyl-7,8-dihydropteridine + ATP → 2-Amino-4-hydroxy-6-hydroxymethyl-7,8-dihydropteridine diphosphate + AMP + H+ in the unknownCompartment2. 2-amino-4-hydroxy-6-hydroxymethyldihydropteridine diphosphokinase, encoded by 644042.15.peg.2743_org2.
- 2-Amino-4-hydroxy-6-hydroxymethyl-7,8-dihydropteridine diphosphate + 4-Aminobenzoate → Dihydropteroate + Diphosphate in the unknownCompartment2. dihydropteroate synthase, encoded by 644042.15.peg.2739_org2.
- 5-formyltetrahydrofolate(2-) + ATP → ADP + 5,10-Methenyltetrahydrofolate + phosphate in the unknownCompartment2. 5-Formethyltetrahydrofolate Cyclo-Ligase, encoded by 644042.15.peg.1348_org2.
- 5,10-Methylenetetrahydrofolate + NADP+ ⇌ 5,10-Methenyltetrahydrofolate + NADPH in the unknownCompartment2. Methylenetetrahydrofolate Dehydrogenase (NADP), encoded by 644042.15.peg.1374_org2 and 644042.15.peg.1374_org2.
- 5-Methyltetrahydrofolate + NADP+ ⇌ 2 H+ + 5,10-Methylenetetrahydrofolate + NADPH in the unknownCompartment2. methylenetetrahydrofolate reductase NADPH2, encoded by 644042.15.peg.1177_org2.
- 5-Methyltetrahydrofolate + NAD+ ⇌ 2 H+ + 5,10-Methylenetetrahydrofolate + NADH in the unknownCompartment2. 5-Methyltetrahydrofolate:NAD+ Oxidoreductase / Ec:1.5.1.20, encoded by 644042.15.peg.1177_org2.
- GTP + H2O → Formamidopyrimidine nucleoside triphosphate in the unknownCompartment2. GTP 7, 8-8, 9-Dihydrolase, encoded by 644042.15.peg.2742_org2.
- Formamidopyrimidine nucleoside triphosphate + H2O → 2,5-Diaminopyrimidine nucleoside triphosphate + Formate + H+ in the unknownCompartment2. Formamidopyrimidine Nucleoside Triphosphate 7, 8-8, 9-Dihydrolase, encoded by 644042.15.peg.2742_org2.
- 2,5-Diaminopyrimidine nucleoside triphosphate → 2,5-Diamino-6-(5-triphosphoryl-3,4-trihydroxy-2-oxopentyl)- amino-4-oxopyrimidine in the unknownCompartment2. GTP 7, 8-8, 9-Dihydrolase, encoded by 644042.15.peg.2742_org2.
- 7,8-dihydroneopterin 3-triphosphate(4-) + H2O → 2,5-Diamino-6-(5-triphosphoryl-3,4-trihydroxy-2-oxopentyl)- amino-4-oxopyrimidine in the unknownCompartment2. 2-Amino-4-Hydroxy-6- (Erythro-1, 2, 3-Trihydroxypropyl) Dihydropteridine Triphosphate 7, 8-8, 9-Dihydrolase, encoded by 644042.15.peg.2742_org2.

Genes: 511145.12.peg.1139_org1, 511145.12.peg.1313_org1, 511145.12.peg.1889_org1, 511145.12.peg.3454_org1, 511145.12.peg.395_org1, 511145.12.peg.1677_org1, 511145.12.peg.49_org1, 511145.12.peg.2410_org1, 511145.12.peg.3151_org1, 511145.12.peg.4110_org1, 511145.12.peg.3270_org1, 511145.12.peg.4235_org1, 511145.12.peg.1944_org1, 511145.12.peg.3339_org1, 511145.12.peg.3006_org1, 511145.12.peg.1280_org1, 511145.12.peg.147_org1, 511145.12.peg.245_org1, 511145.12.peg.4062_org1, 511145.12.peg.550_org1, 511145.12.peg.2237_org1, 644042.15.peg.1422_org2, 644042.15.peg.1614_org2, 644042.15.peg.2343_org2, 644042.15.peg.2741_org2, 644042.15.peg.1993_org2, 644042.15.peg.2744_org2, 644042.15.peg.2739_org2, 644042.15.peg.1348_org2, 644042.15.peg.1535_org2, 644042.15.peg.2743_org2, 644042.15.peg.1177_org2, 644042.15.peg.1374_org2, 644042.15.peg.2742_org2

Subsystem: Folate metabolism